Integrated stress response (ISR) signaling pathway - Staphylococcus epidermidis PM221
KEGG pathway sepp04156
Organism: Staphylococcus epidermidis PM221 (Prokaryotes > Bacteria > Bacilli > Staphylococcus)
The steps and any description are KEGG's general ones. This genome's genes are matched to them by orthology.
Class: Cellular Processes > Cell growth and death

[Genes]
* SEB_01288: molecular chaperone DnaK [K04043]
* SEB_01643: Heat shock protein 60 family chaperone GroEL [K04077; EC 5.6.1.7]
